Cardiolipin Biosynthesis CL(20:5(5Z,8Z,11Z,14Z,17Z)/22:5(7Z,10Z,13Z,16Z,19Z)/20:5(5Z,8Z,11Z,14Z,17Z)/18:1(9Z)) (SMP0341951)

Organism: Mus musculus
Category: Metabolite Pathway / Metabolic

Summary
Cardiolipin (CL) is an important component of the inner mitochondrial membrane where it constitutes about 20% of the total lipid composition. It is essential for the optimal function of numerous enzymes that are involved in mitochondrial energy metabolism (Wikipedia). Cardiolipin biosynthesis occurs mainly in the mitochondria, but there also exists an alternative synthesis route for CDP-diacylglycerol that takes place in the endoplasmic reticulum. This second route may supplement this pathway. All membrane-localized enzymes are coloured dark green in the image. First, dihydroxyacetone phosphate (or glycerone phosphate) from glycolysis is used by the cytosolic enzyme glycerol-3-phosphate dehydrogenase [NAD(+)] to synthesize sn-glycerol 3-phosphate. Second, the mitochondrial outer membrane enzyme glycerol-3-phosphate acyltransferase esterifies an acyl-group to the sn-1 position of sn-glycerol 3-phosphate to form 1-acyl-sn-glycerol 3-phosphate (lysophosphatidic acid or LPA). Third, the enzyme 1-acyl-sn-glycerol-3-phosphate acyltransferase converts LPA into phosphatidic acid (PA or 1,2-diacyl-sn-glycerol 3-phosphate) by esterifying an acyl-group to the sn-2 position of the glycerol backbone. PA is then transferred to the inner mitochondrial membrane to continue cardiolipin synthesis. Fourth, magnesium-dependent phosphatidate cytidylyltransferase catalyzes the conversion of PA into CDP-diacylglycerol. Fifth, CDP-diacylglycerol--glycerol-3-phosphate 3-phosphatidyltransferase synthesizes phosphatidylglycerophosphate (PGP). Sixth, phosphatidylglycerophosphatase and protein-tyrosine phosphatase dephosphorylates PGP to form phosphatidylglycerol (PG). Last, cardiolipin synthase catalyzes the synthesis of cardiolipin by transferring a phosphatidyl group from a second CDP-diacylglycerol to PG. It requires a divalent metal cation cofactor.

References
PMID 3027100, PMID 3755721, PMID 3015943, PMID 1721057, PMID 16682971, PMID 16141072